A KEGG organism pathway
Organism: Nocardia cyriacigeorgica (Prokaryotes > Bacteria > Actinomycetota > Nocardia) (part 4 of 9)
Projected from a reference pathway through KEGG orthologs, so not all of it need apply to this organism.

Reaction sequence 42
3) (2R,3S)-3-Isopropylmalate <=> 4-Methyl-2-oxopentanoate. (2R,3S)-3-Isopropylmalate + NAD+ <=> (2S)-2-Isopropyl-3-oxosuccinate + NADH + H+ (R04426, EC 1.1.1.85). Catalysed by 3-isopropylmalate dehydrogenase: NOCYR_2095, leuB (NOCYR_3938). Then: 4-Methyl-2-oxopentanoate + CO2 <=> (2S)-2-Isopropyl-3-oxosuccinate (R01652). Non-enzymatic.

Reaction sequence 43
1) D-Glucose 1-phosphate <=> dTDP-glucose. dTTP + D-Glucose 1-phosphate <=> Diphosphate + dTDP-glucose (R02328, EC 2.7.7.24). Catalysed by glucose-1-phosphate thymidylyltransferase: rfbA (NOCYR_0162).
2) dTDP-glucose <=> dTDP-4-oxo-6-deoxy-D-glucose. dTDP-glucose <=> dTDP-4-oxo-6-deoxy-D-glucose + H2O (R06513, EC 4.2.1.46). Catalysed by dTDP-glucose 4,6-dehydratase: rffG (NOCYR_0165), rffG (NOCYR_3292).
3) dTDP-4-oxo-6-deoxy-D-glucose <=> dTDP-4-dehydro-beta-L-rhamnose (R06514, EC 5.1.3.13). Catalysed by dTDP-4-dehydrorhamnose 3,5-epimerase: rfbC (NOCYR_0161).
4) dTDP-4-dehydro-beta-L-rhamnose <=> dTDP-L-rhamnose. dTDP-L-rhamnose + NADP+ <=> dTDP-4-dehydro-beta-L-rhamnose + NADPH + H+ (R02777, EC 1.1.1.133). Catalysed by dTDP-4-dehydrorhamnose reductase: strL (NOCYR_4357).

Reaction sequence 44 (genes listed for only part of it)
1) D-Glucose 1-phosphate <=> UDP-glucose. Reaction R00289 (NOCYR_1886, NOCYR_4729), as in step 3 of reaction sequence 39.
2) UDP-glucose <=> Amylose. UDP-glucose + Amylose <=> UDP + Amylose (R00292, EC 2.4.1.11). Catalysed by glycogen synthase: NOCYR_4047.
3) From the substrate of step 1: D-Glucose 1-phosphate <=> ADP-glucose. ATP + D-Glucose 1-phosphate <=> Diphosphate + ADP-glucose (R00948, EC 2.7.7.27). Catalysed by glucose-1-phosphate adenylyltransferase: glgC (NOCYR_4468).
4) ADP-glucose <=> Amylose. Reaction R02421. No gene is listed for this step.
5) Amylose <=> Starch (R02110, EC 2.4.1.18). Catalysed by 1,4-alpha-glucan branching enzyme: glgB (NOCYR_1158); 1,4-alpha-glucan branching enzyme: NOCYR_4046.

Reaction sequence 45
1) Octanoyl-[acp] <=> [Lipoyl-carrier protein E2]-N6-octanoyl-L-lysine. Octanoyl-[acp] + Lipoyl-carrier protein E2 <=> [Lipoyl-carrier protein E2]-N6-octanoyl-L-lysine + Acyl-carrier protein (R12427, EC 2.3.1.181). Catalysed by lipoyl(octanoyl) transferase: lipB (NOCYR_1802).
2) [Lipoyl-carrier protein E2]-N6-octanoyl-L-lysine <=> Enzyme N6-(dihydrolipoyl)lysine. [Lipoyl-carrier protein E2]-N6-octanoyl-L-lysine + [Fe-S] cluster scaffold protein carrying a [4Fe-4S]2+ cluster + 2 S-Adenosyl-L-methionine + 2 Reduced [2Fe-2S] ferredoxin + 8 H+ <=> Enzyme N6-(dihydrolipoyl)lysine + [Fe-S] cluster scaffold protein + 2 Hydrogen sulfide + 4 Fe2+ + 2 L-Methionine + 2 5'-Deoxyadenosine + 2 Oxidized [2Fe-2S] ferredoxin (R12423, EC 2.8.1.8). Catalysed by lipoyl synthase: lipA (NOCYR_1801).
3) From the substrate of step 1: Octanoyl-[acp] <=> [Glycine cleavage system H]-N6-octanoyl-L-lysine. Octanoyl-[acp] + Glycine cleavage system H <=> [Glycine cleavage system H]-N6-octanoyl-L-lysine + Acyl-carrier protein (R12428, EC 2.3.1.181). Catalysed by lipoyl(octanoyl) transferase: lipB.
4) [Glycine cleavage system H]-N6-octanoyl-L-lysine <=> Dihydrolipoylprotein. [Glycine cleavage system H]-N6-octanoyl-L-lysine + [Fe-S] cluster scaffold protein carrying a [4Fe-4S]2+ cluster + 2 S-Adenosyl-L-methionine + 2 Reduced [2Fe-2S] ferredoxin + 8 H+ <=> Dihydrolipoylprotein + [Fe-S] cluster scaffold protein + 2 Hydrogen sulfide + 4 Fe2+ + 2 L-Methionine + 2 5'-Deoxyadenosine + 2 Oxidized [2Fe-2S] ferredoxin (R12424, EC 2.8.1.8). Catalysed by lipoyl synthase: lipA.

Reaction sequence 46
1) 3-Phospho-D-glycerate <=> 3-Phosphonooxypyruvate. 3-Phospho-D-glycerate + NAD+ <=> 3-Phosphonooxypyruvate + NADH + H+ (R01513, EC 1.1.1.95). Catalysed by D-3-phosphoglycerate dehydrogenase / 2-oxoglutarate reductase: serA (NOCYR_3939).
2) 3-Phosphonooxypyruvate <=> O-Phospho-L-serine. O-Phospho-L-serine + 2-Oxoglutarate <=> 3-Phosphonooxypyruvate + L-Glutamate (R04173, EC 2.6.1.52). Catalysed by phosphoserine aminotransferase: serC (NOCYR_0663).
3) O-Phospho-L-serine <=> L-Serine. O-Phospho-L-serine + H2O <=> L-Serine + Orthophosphate (R00582, EC 3.1.3.3). Catalysed by phosphoserine phosphatase: serB (NOCYR_4057).

Reaction sequence 47
1) Dimethylallyl diphosphate + Isopentenyl diphosphate <=> Geranyl diphosphate. Dimethylallyl diphosphate + Isopentenyl diphosphate <=> Diphosphate + Geranyl diphosphate (R01658, EC 2.5.1.1). Catalysed by geranylgeranyl diphosphate synthase, type I: crtE (NOCYR_1854).
2) Geranyl diphosphate + Isopentenyl diphosphate <=> trans,trans-Farnesyl diphosphate. Geranyl diphosphate + Isopentenyl diphosphate <=> Diphosphate + trans,trans-Farnesyl diphosphate (R02003, EC 2.5.1.10). Catalysed by geranylgeranyl diphosphate synthase, type I: crtE.
3) trans,trans-Farnesyl diphosphate + Isopentenyl diphosphate <=> Geranylgeranyl diphosphate. trans,trans-Farnesyl diphosphate + Isopentenyl diphosphate <=> Diphosphate + Geranylgeranyl diphosphate (R02061, EC 2.5.1.29). Catalysed by geranylgeranyl diphosphate synthase, type I: crtE.

Reaction sequence 48
1) L-Glutamate <=> L-Glutamyl 5-phosphate. ATP + L-Glutamate <=> ADP + L-Glutamyl 5-phosphate (R00239, EC 2.7.2.11). Catalysed by glutamate 5-kinase: proB (NOCYR_1419).
2) L-Glutamyl 5-phosphate <=> L-Glutamate 5-semialdehyde. L-Glutamate 5-semialdehyde + Orthophosphate + NADP+ <=> L-Glutamyl 5-phosphate + NADPH + H+ (R03313, EC 1.2.1.41). Catalysed by glutamate-5-semialdehyde dehydrogenase: proA (NOCYR_1441).
3) L-Glutamate 5-semialdehyde <=> (S)-1-Pyrroline-5-carboxylate. L-Glutamate 5-semialdehyde <=> (S)-1-Pyrroline-5-carboxylate + H2O (R03314). Non-enzymatic.
4) (S)-1-Pyrroline-5-carboxylate <=> L-Proline. L-Proline + NADP+ <=> (S)-1-Pyrroline-5-carboxylate + NADPH + H+ (R01251, EC 1.5.1.2). Catalysed by pyrroline-5-carboxylate reductase: proC (NOCYR_4984).

Reaction sequence 49
1) Triacylglycerol <=> 1,2-Diacyl-sn-glycerol. Triacylglycerol + H2O <=> 1,2-Diacyl-sn-glycerol + Fatty acid (R02250, EC 3.1.1.3). Catalysed by triacylglycerol lipase: NOCYR_0424, NOCYR_1603, NOCYR_1985, NOCYR_2696, NOCYR_3496.
2) 1,2-Diacyl-sn-glycerol <=> 1-Acylglycerol. 1,2-Diacyl-sn-glycerol + H2O <=> 1-Acylglycerol + Fatty acid (R02687, EC 3.1.1.3). Catalysed by triacylglycerol lipase: NOCYR_0424, NOCYR_1603, NOCYR_1985, NOCYR_2696, NOCYR_3496.
3) 1-Acylglycerol <=> Glycerol. 1-Acylglycerol + H2O <=> Glycerol + Fatty acid (R01351, EC 3.1.1.23). Catalysed by acylglycerol lipase: NOCYR_1732.

Reaction sequence 50
1) Propanoyl-CoA <=> (S)-Methylmalonyl-CoA. ATP + Propanoyl-CoA + HCO3- <=> ADP + Orthophosphate + (S)-Methylmalonyl-CoA (R01859, EC 6.4.1.3). Catalysed by acetyl-CoA/propionyl-CoA/long-chain acyl-CoA carboxylase, biotin carboxylase, biotin carboxyl carrier protein: accC; acetyl-CoA/propionyl-CoA carboxylase carboxyl transferase subunit: pccB1; propionyl-CoA/long-chain acyl-CoA carboxylase carboxyl transferase subunit: pccB (NOCYR_1057).
2) (S)-Methylmalonyl-CoA <=> (R)-Methylmalonyl-CoA. (R)-Methylmalonyl-CoA <=> (S)-Methylmalonyl-CoA (R02765, EC 5.1.99.1). Catalysed by methylmalonyl-CoA/ethylmalonyl-CoA epimerase: mce (NOCYR_1154).
3) (R)-Methylmalonyl-CoA <=> Succinyl-CoA (R00833, EC 5.4.99.2). Catalysed by methylmalonyl-CoA mutase: mutA (NOCYR_2640), yliK (NOCYR_2641).

Reaction sequence 51
1) Nitrate <=> Nitrite. Nitrite + Acceptor + H2O <=> Nitrate + Reduced acceptor (R00798, EC 1.7.99.-). Catalysed by nitrate reductase / nitrite oxidoreductase, alpha subunit: narG (NOCYR_2522), narG (NOCYR_2943), narG3 (NOCYR_4273); nitrate reductase / nitrite oxidoreductase, beta subunit: narH (NOCYR_2523), narY (NOCYR_2942), narH3 (NOCYR_4274); nitrate reductase gamma subunit: narI3 (NOCYR_2525), narI (NOCYR_2939), narI3 (NOCYR_4276). Alternatively: Nitrate + Hydroquinone <=> Nitrite + Quinone + H2O (R09497, EC 1.7.5.1). Catalysed by nitrate reductase / nitrite oxidoreductase, alpha subunit: narG, narG3; nitrate reductase / nitrite oxidoreductase, beta subunit: narH, narY, narH3; nitrate reductase gamma subunit: narI3, narI.
2) Nitrite <=> Ammonia. Ammonia + 3 NAD+ + 2 H2O <=> Nitrite + 3 NADH + 3 H+ (R00787, EC 1.7.1.15). Catalysed by nitrite reductase (NADH) large subunit: nirB (NOCYR_4288); nitrite reductase (NADH) small subunit: nirD (NOCYR_4287).

Reaction sequence 52
1) Pyruvate + Thiamin diphosphate => 2-(alpha-Hydroxyethyl)thiamine diphosphate. Pyruvate + Thiamin diphosphate <=> 2-(alpha-Hydroxyethyl)thiamine diphosphate + CO2 (R00014, EC 1.2.4.1, 2.2.1.6). Catalysed by pyruvate dehydrogenase E1 component: aceE (NOCYR_1668); acetolactate synthase I/II/III large subunit: ilvB; acetolactate synthase I/III small subunit: ilvH.
2) 2-(alpha-Hydroxyethyl)thiamine diphosphate + Enzyme N6-(lipoyl)lysine <=> [Dihydrolipoyllysine-residue acetyltransferase] S-acetyldihydrolipoyllysine + Thiamin diphosphate (R03270, EC 1.2.4.1). Catalysed by pyruvate dehydrogenase E1 component: aceE.
3) [Dihydrolipoyllysine-residue acetyltransferase] S-acetyldihydrolipoyllysine => Acetyl-CoA + Enzyme N6-(dihydrolipoyl)lysine. Acetyl-CoA + Enzyme N6-(dihydrolipoyl)lysine <=> CoA + [Dihydrolipoyllysine-residue acetyltransferase] S-acetyldihydrolipoyllysine (R02569, EC 2.3.1.12). Catalysed by pyruvate dehydrogenase E2 component (dihydrolipoyllysine-residue acetyltransferase): dlaT (NOCYR_1805).
Alternative to steps 1-3: Pyruvate <=> Acetyl-CoA. Pyruvate + CoA + NAD+ <=> Acetyl-CoA + CO2 + NADH + H+ (R00209, EC 1.2.1.104). Catalysed by pyruvate dehydrogenase E1 component: aceE; dihydrolipoyl dehydrogenase: lpd; pyruvate dehydrogenase E2 component (dihydrolipoyllysine-residue acetyltransferase): dlaT. Alternatively: 2 Reduced ferredoxin + Acetyl-CoA + CO2 + 2 H+ <=> 2 Oxidized ferredoxin + Pyruvate + CoA (R01196, EC 1.2.7.11). Catalysed by 2-oxoglutarate/2-oxoacid ferredoxin oxidoreductase subunit alpha: NOCYR_3550; 2-oxoglutarate/2-oxoacid ferredoxin oxidoreductase subunit beta: NOCYR_3551.
4) Enzyme N6-(dihydrolipoyl)lysine <=> Enzyme N6-(lipoyl)lysine. Reaction R07618 (lpd), as in step 6 of reaction sequence 3.

Reaction sequence 53
1) Phosphatidate <=> CDP-diacylglycerol. CTP + Phosphatidate <=> Diphosphate + CDP-diacylglycerol (R01799, EC 2.7.7.41). Catalysed by phosphatidate cytidylyltransferase: cdsA (NOCYR_3843).
2) CDP-diacylglycerol <=> Phosphatidylserine. CDP-diacylglycerol + L-Serine <=> CMP + Phosphatidylserine (R01800, EC 2.7.8.8). Catalysed by CDP-diacylglycerol---serine O-phosphatidyltransferase: pssA (NOCYR_5105).
3) Phosphatidylserine <=> Phosphatidylethanolamine. Phosphatidylserine <=> Phosphatidylethanolamine + CO2 (R02055, EC 4.1.1.65). Catalysed by phosphatidylserine decarboxylase: psd (NOCYR_5106).

Reaction sequence 54
1) Carbamoyl phosphate + L-Ornithine <=> L-Citrulline. Carbamoyl phosphate + L-Ornithine <=> Orthophosphate + L-Citrulline (R01398, EC 2.1.3.3). Catalysed by ornithine carbamoyltransferase: argF (NOCYR_2154).
2) L-Citrulline + L-Aspartate <=> N-(L-Arginino)succinate. ATP + L-Citrulline + L-Aspartate <=> AMP + Diphosphate + N-(L-Arginino)succinate (R01954, EC 6.3.4.5). Catalysed by argininosuccinate synthase: argG (NOCYR_2162).
3) N-(L-Arginino)succinate <=> L-Arginine + Fumarate. N-(L-Arginino)succinate <=> Fumarate + L-Arginine (R01086, EC 4.3.2.1). Catalysed by argininosuccinate lyase: argH (NOCYR_2163).

Reaction sequence 55
1) D-Fructose 6-phosphate <=> D-Mannose 6-phosphate. D-Mannose 6-phosphate <=> D-Fructose 6-phosphate (R00772, EC 5.3.1.8). Catalysed by mannose-6-phosphate isomerase: NOCYR_4351.
2) D-Mannose 6-phosphate <=> D-Mannose 1-phosphate (R01818, EC 5.4.2.8). Catalysed by phosphomannomutase: NOCYR_1025, manB (NOCYR_4349).
3) D-Mannose 1-phosphate <=> GDP-mannose. GTP + D-Mannose 1-phosphate <=> Diphosphate + GDP-mannose (R00885, EC 2.7.7.13). Catalysed by mannose-1-phosphate guanylyltransferase: NOCYR_4355.

Reaction sequence 56
1) Acetyl-CoA <=> Acetyl phosphate. Acetyl-CoA + Orthophosphate <=> CoA + Acetyl phosphate (R00230, EC 2.3.1.8). Catalysed by phosphate acetyltransferase: pta (NOCYR_5191).
2) Acetyl phosphate <=> Acetate. ATP + Acetate <=> ADP + Acetyl phosphate (R00315, EC 2.7.2.1). Catalysed by acetate kinase: ackA (NOCYR_5190).

Reaction sequence 57
1) L-Proline <=> (S)-1-Pyrroline-5-carboxylate. L-Proline + Quinone <=> (S)-1-Pyrroline-5-carboxylate + Hydroquinone (R01253, EC 1.5.5.2). Catalysed by proline dehydrogenase: putA (NOCYR_4495).
2) (S)-1-Pyrroline-5-carboxylate <=> L-Glutamate 5-semialdehyde. L-Glutamate 5-semialdehyde <=> (S)-1-Pyrroline-5-carboxylate + H2O (R03314). Non-enzymatic.
3) L-Glutamate 5-semialdehyde <=> L-Glutamate. L-Glutamate 5-semialdehyde + NADP+ + H2O <=> L-Glutamate + NADPH + H+ (R13148, EC 1.2.1.88). Catalysed by 1-pyrroline-5-carboxylate dehydrogenase: pruA (NOCYR_4496).

Reaction sequence 58
1) UDP-glucose <=> UDP-alpha-D-galactose (R00291, EC 5.1.3.2). Catalysed by UDP-glucose 4-epimerase: galE (NOCYR_2961), NOCYR_3089, galE2 (NOCYR_3681), NOCYR_4981.
2) UDP-alpha-D-galactose <=> UDP-alpha-D-galactofuranose (R00505, EC 5.4.99.9). Catalysed by UDP-galactopyranose mutase: glf (NOCYR_0132).

Reaction sequence 59 (genes listed for only part of it)
1) Acetyl-CoA <=> Pyruvate. Reaction R01196 (NOCYR_3550, NOCYR_3551), as in the alternative to steps 1-3 of reaction sequence 52.
2) Pyruvate <=> Phosphoenolpyruvate. ATP + Pyruvate + H2O <=> AMP + Phosphoenolpyruvate + Orthophosphate (R00199, EC 2.7.9.2). Catalysed by pyruvate, water dikinase: ptsA (NOCYR_2916).
3) Phosphoenolpyruvate <=> Oxaloacetate. Orthophosphate + Oxaloacetate <=> H2O + Phosphoenolpyruvate + CO2 (R00345, EC 4.1.1.31). Catalysed by phosphoenolpyruvate carboxylase: ppc (NOCYR_2139).
Alternative to steps 2-3: Pyruvate <=> Oxaloacetate. ATP + Pyruvate + HCO3- <=> ADP + Orthophosphate + Oxaloacetate (R00344, EC 6.4.1.1). Catalysed by pyruvate carboxylase: pyc (NOCYR_3905).
4) Oxaloacetate <=> (S)-Malate. Reaction R00342 (mdh), as in step 10 of reaction sequence 3.
5) (S)-Malate <=> Fumarate. Reaction R01082 (fumA, fumC), as in step 9 of reaction sequence 3.
6) Fumarate <=> Succinate. Reaction R02164 (sdhA, sdhB, frdB, sdhC, sdhD), as in step 8 of reaction sequence 3.
7) Succinate <=> Succinyl-CoA. Reaction R00405 (sucD, sucC), as in step 7 of reaction sequence 3.
8) Succinyl-CoA <=> 2-Oxoglutarate. Reaction R01197 (NOCYR_3550, NOCYR_3551), as in the alternative to steps 4-5 of reaction sequence 3.
9) 2-Oxoglutarate <=> Isocitrate. Reaction R00267 (icd), as in step 3 of reaction sequence 3.
10) Isocitrate <=> cis-Aconitate. Reaction R01900 (acnA), as in step 2 of reaction sequence 3.
11) cis-Aconitate <=> Citrate. Reaction R01325 (acnA), as in step 2 of reaction sequence 3.
12) Citrate <=> (3S)-Citryl-CoA. Reaction R01322. No gene is listed for this step.
13) (3S)-Citryl-CoA <=> Oxaloacetate + Acetyl-CoA. Reaction R00354. No gene is listed for this step.

Reaction sequence 60 (genes listed for only part of it)
1) Acetyl-CoA <=> Malonyl-CoA. Reaction R00742 (accC, pccB1), as in step 1 of reaction sequence 13.
2) Malonyl-CoA + Acyl-carrier protein <=> Malonyl-[acyl-carrier protein]. Reaction R01626 (fabD, NOCYR_4115, NOCYR_1266), as in step 2 of reaction sequence 13.
3) Long-chain acyl-CoA + Malonyl-[acyl-carrier protein] => Long-chain 3-oxoacyl-[acyl-carrier protein]. Reaction R13257 (fabH), as in step 3 of reaction sequence 13.
4) From the product of step 2: Long-chain acyl-[acyl-carrier protein] + Malonyl-[acyl-carrier protein] => Long-chain 3-oxoacyl-[acyl-carrier protein]. Reaction R13258 (fabF, kasA), as in step 4 of reaction sequence 13.
5) Long-chain 3-oxoacyl-[acyl-carrier protein] => Long-chain (3R)-3-hydroxyacyl-[acyl-carrier protein]. Reaction R13259 (fabG), as in step 5 of reaction sequence 13.
6) Long-chain (3R)-3-hydroxyacyl-[acyl-carrier protein] => Long-chain trans-2-enoyl-[acyl-carrier protein]. Reaction R13260. No gene is listed for this step.
7) Long-chain trans-2-enoyl-[acyl-carrier protein] => Long-chain acyl-[acyl-carrier protein]. Reaction R13261 (inhA), as in step 7 of reaction sequence 13.
8) From the product of step 2: Very-long-chain acyl-[acyl-carrier protein] + Malonyl-[acyl-carrier protein] => Very-long-chain 3-oxoacyl-[acyl-carrier protein]. Reaction R13262 (fabF, kasA), as in step 8 of reaction sequence 13.
9) Very-long-chain 3-oxoacyl-[acyl-carrier protein] => Very-long-chain (3R)-3-hydroxyacyl-[acyl-carrier protein]. Reaction R13263 (fabG), as in step 9 of reaction sequence 13.
10) Very-long-chain (3R)-3-hydroxyacyl-[acyl-carrier protein] => Very-long-chain trans-2-enoyl-[acyl-carrier protein]. Reaction R13264. No gene is listed for this step.
11) Very-long-chain trans-2-enoyl-[acyl-carrier protein] => Very-long-chain acyl-[acyl-carrier protein]. Reaction R13265 (inhA), as in step 11 of reaction sequence 13.
12) From the product of step 2: Ultra-long-chain mono-unsaturated acyl-[acyl-carrier protein] + Malonyl-[acyl-carrier protein] <=> Ultra-long-chain mono-unsaturated 3-oxo-fatty acyl-[acyl-carrier protein]. Reaction R13266 (fabF, kasA), as in step 12 of reaction sequence 13.
13) Ultra-long-chain mono-unsaturated 3-oxo-fatty acyl-[acyl-carrier protein] <=> Ultra-long-chain mono-unsaturated (3R)-3-hydroxyacyl-[acyl-carrier protein]. Reaction R13267 (fabG), as in step 13 of reaction sequence 13.
14) Ultra-long-chain mono-unsaturated (3R)-3-hydroxyacyl-[acyl-carrier protein] <=> Ultra-long-chain mono-unsaturated trans-2-enoyl-[acyl-carrier protein]. Reaction R13268. No gene is listed for this step.
15) Ultra-long-chain mono-unsaturated trans-2-enoyl-[acyl-carrier protein] <=> Ultra-long-chain mono-unsaturated acyl-[acyl-carrier protein]. Reaction R13269 (inhA), as in step 15 of reaction sequence 13.
16) From the product of step 2: Ultra-long-chain di-unsaturated acyl-[acyl-carrier protein] + Malonyl-[acyl-carrier protein] <=> Ultra-long-chain di-unsaturated 3-oxo-fatty acyl-[acyl-carrier protein]. Reaction R13270. No gene is listed for this step.
17) Ultra-long-chain di-unsaturated 3-oxo-fatty acyl-[acyl-carrier protein] <=> Ultra-long-chain di-unsaturated (3R)-3-hydroxyacyl-[acyl-carrier protein]. Ultra-long-chain di-unsaturated (3R)-3-hydroxyacyl-[acyl-carrier protein] + NADP+ <=> Ultra-long-chain di-unsaturated 3-oxo-fatty acyl-[acyl-carrier protein] + NADPH + H+ (R13271, EC 1.1.1.-). Catalysed by meromycolic acid 3-oxoacyl-[acyl-carrier protein] reductase: fabG.
18) Ultra-long-chain di-unsaturated (3R)-3-hydroxyacyl-[acyl-carrier protein] <=> Ultra-long-chain di-unsaturated trans-2-enoyl-[acyl-carrier protein]. Reaction R13272. No gene is listed for this step.
19) Ultra-long-chain di-unsaturated trans-2-enoyl-[acyl-carrier protein] <=> Ultra-long-chain di-unsaturated acyl-[acyl-carrier protein]. Ultra-long-chain di-unsaturated acyl-[acyl-carrier protein] + NAD+ <=> Ultra-long-chain di-unsaturated trans-2-enoyl-[acyl-carrier protein] + NADH + H+ (R13273, EC 1.3.1.118). Catalysed by meromycolic acid enoyl-[acyl-carrier protein] reductase: inhA.

Reaction sequence 61
1) Uroporphyrinogen III <=> Precorrin 2. Reaction R03194 (NOCYR_3797, NOCYR_4974), as in step 6 of reaction sequence 18.
2) Precorrin 2 <=> Precorrin 3A. S-Adenosyl-L-methionine + Precorrin 2 <=> S-Adenosyl-L-homocysteine + Precorrin 3A + H+ (R03948, EC 2.1.1.130). Catalysed by precorrin-2 C20-methyltransferase / precorrin-3B C17-methyltransferase: cobIJ (NOCYR_3316).
3) Precorrin 3A <=> Precorrin 3B. Precorrin 3A + Oxygen + NADH + H+ <=> Precorrin 3B + NAD+ + H2O (R05217, EC 1.14.13.83). Catalysed by precorrin-3B synthase: cobG (NOCYR_3312).
4) Precorrin 3B <=> Precorrin 4. S-Adenosyl-L-methionine + Precorrin 3B <=> S-Adenosyl-L-homocysteine + Precorrin 4 (R05180, EC 2.1.1.131). Catalysed by precorrin-2 C20-methyltransferase / precorrin-3B C17-methyltransferase: cobIJ.
5) Precorrin 4 <=> Precorrin 5. S-Adenosyl-L-methionine + Precorrin 4 <=> S-Adenosyl-L-homocysteine + Precorrin 5 (R05181, EC 2.1.1.133). Catalysed by precorrin-4/cobalt-precorrin-4 C11-methyltransferase: cobM (NOCYR_4813).
6) Precorrin 5 <=> Precorrin 6X. Precorrin 6X + Acetate + S-Adenosyl-L-homocysteine <=> Precorrin 5 + S-Adenosyl-L-methionine + H2O (R05219, EC 2.1.1.152). Catalysed by precorrin-6A synthase: cobF (NOCYR_4786).
7) Precorrin 6X <=> Precorrin 6Y. Precorrin 6Y + NADP+ <=> Precorrin 6X + NADPH + H+ (R05150, EC 1.3.1.54). Catalysed by precorrin-6A/cobalt-precorrin-6A reductase: cobK (NOCYR_3319).
8) Precorrin 6Y <=> Precorrin 8X. 2 S-Adenosyl-L-methionine + Precorrin 6Y <=> 2 S-Adenosyl-L-homocysteine + Precorrin 8X + CO2 (R05149, EC 2.1.1.132). Catalysed by precorrin-6B C5,15-methyltransferase / cobalt-precorrin-6B C5,C15-methyltransferase: cobL (NOCYR_3321).
9) Precorrin 8X <=> Hydrogenobyrinate (R05177, EC 5.4.99.61). Catalysed by precorrin-8X/cobalt-precorrin-8 methylmutase: cobH (NOCYR_3315).
10) Hydrogenobyrinate <=> Hydrogenobyrinate a,c diamide. Hydrogenobyrinate + 2 L-Glutamine + 2 ATP + 2 H2O <=> Hydrogenobyrinate a,c diamide + 2 Orthophosphate + 2 L-Glutamate + 2 ADP (R05224, EC 6.3.5.9). Catalysed by cobyrinic acid a,c-diamide synthase: NOCYR_3803.
11) Hydrogenobyrinate a,c diamide <=> Cob(II)yrinate a,c diamide. Hydrogenobyrinate a,c diamide + Cobalt ion + ATP + H2O <=> Cob(II)yrinate a,c diamide + Orthophosphate + ADP + H+ (R05227, EC 6.6.1.2). Catalysed by cobaltochelatase CobN: cobN (NOCYR_3300).

Reaction sequence 62 (genes listed for only part of it)
1) L-Glutamate <=> L-Glutamyl-tRNA(Glu). tRNA(Glu) + L-Glutamate + ATP <=> L-Glutamyl-tRNA(Glu) + Diphosphate + AMP (R05578, EC 6.1.1.17). Catalysed by glutamyl-tRNA synthetase: gluQ (NOCYR_0234), gltX (NOCYR_3935).
2) L-Glutamyl-tRNA(Glu) <=> (S)-4-Amino-5-oxopentanoate. Reaction R04109 (hemA), as in step 1 of reaction sequence 16.
3) (S)-4-Amino-5-oxopentanoate <=> 5-Aminolevulinate. Reaction R02272 (hemL), as in step 2 of reaction sequence 16.
4) 5-Aminolevulinate <=> Porphobilinogen. Reaction R00036 (hemB), as in step 3 of reaction sequence 16.
5) Porphobilinogen <=> Hydroxymethylbilane. Reaction R00084 (hemC), as in step 4 of reaction sequence 16.
6) Hydroxymethylbilane <=> Uroporphyrinogen III. Reaction R03165 (Conserved protein of unknown function, NOCYR_4974), as in step 5 of reaction sequence 16.
7) Uroporphyrinogen III <=> Coproporphyrinogen III. Reaction R03197 (hemE), as in step 6 of reaction sequence 16.
8) Coproporphyrinogen III <=> Protoporphyrinogen IX. Reaction R03220 or R06895. No gene is listed for this step.
9) Protoporphyrinogen IX <=> Protoporphyrin. Protoporphyrinogen IX + 3 Oxygen <=> Protoporphyrin + 3 Hydrogen peroxide (R03222, EC 1.3.3.4). Catalysed by protoporphyrinogen/coproporphyrinogen III oxidase: NOCYR_3631. Alternatively: Protoporphyrinogen IX + 3 Quinone <=> Protoporphyrin + 3 Hydroquinone (R09489, EC 1.3.5.3). Catalysed by menaquinone-dependent protoporphyrinogen oxidase: NOCYR_2902.
10) Protoporphyrin <=> Heme. Protoporphyrin + Fe2+ <=> Heme + 2 H+ (R00310, EC 4.98.1.1). Catalysed by protoporphyrin/coproporphyrin ferrochelatase: hemZ.

Reaction sequence 63 (genes listed for only part of it)
1) L-Aspartate <=> 4-Phospho-L-aspartate. Reaction R00480 (lysC), as in step 1 of reaction sequence 11.
2) 4-Phospho-L-aspartate <=> L-Aspartate 4-semialdehyde. Reaction R02291 (asd), as in step 2 of reaction sequence 11.
3) L-Aspartate 4-semialdehyde <=> L-Homoserine. Reaction R01773 (thrA), as in step 3 of reaction sequence 22. Alternatively: Reaction R01775 (thrA), as in step 3 of reaction sequence 22.
4) L-Homoserine <=> O-Succinyl-L-homoserine. Succinyl-CoA + L-Homoserine <=> CoA + O-Succinyl-L-homoserine (R01777, EC 2.3.1.46). Catalysed by homoserine O-acetyltransferase/O-succinyltransferase: metX (NOCYR_0980).
5) O-Succinyl-L-homoserine <=> L-Cystathionine. O-Succinyl-L-homoserine + L-Cysteine <=> L-Cystathionine + Succinate (R03260, EC 2.5.1.48). Catalysed by cystathionine gamma-synthase: metB (NOCYR_4608).
6) From the product of step 3: L-Homoserine <=> O-Phospho-L-homoserine. Reaction R01771 (thrB), as in step 4 of reaction sequence 22.
7) O-Phospho-L-homoserine <=> L-Cystathionine. Reaction R13363. No gene is listed for this step.
8) L-Cystathionine <=> L-Homocysteine. Reaction R01286. No gene is listed for this step.
9) L-Homocysteine <=> L-Methionine. 5-Methyltetrahydrofolate + L-Homocysteine <=> Tetrahydrofolate + L-Methionine (R00946, EC 2.1.1.13). Catalysed by 5-methyltetrahydrofolate--homocysteine methyltransferase: metH (NOCYR_3368). Alternatively: 5-Methyltetrahydropteroyltri-L-glutamate + L-Homocysteine <=> Tetrahydropteroyltri-L-glutamate + L-Methionine (R04405, EC 2.1.1.14). Catalysed by 5-methyltetrahydropteroyltriglutamate--homocysteine methyltransferase: metE (NOCYR_3907), metE (NOCYR_5049).

Reaction sequence 64 (genes listed for only part of it)
1) L-Leucine <=> 4-Methyl-2-oxopentanoate. L-Leucine + 2-Oxoglutarate <=> 4-Methyl-2-oxopentanoate + L-Glutamate (R01090, EC 2.6.1.42). Catalysed by branched-chain amino acid aminotransferase: NOCYR_1811.
2) 4-Methyl-2-oxopentanoate + Enzyme N6-(lipoyl)lysine => [Dihydrolipoyllysine-residue (2-methylpropanoyl)transferase] S-(3-methylbutanoyl)dihydrolipoyllysine. 4-Methyl-2-oxopentanoate + Thiamin diphosphate <=> 3-Methyl-1-hydroxybutyl-ThPP + CO2 (R07601, EC 1.2.4.4). Catalysed by 2-oxoisovalerate dehydrogenase E1 component subunit alpha: pdhA (NOCYR_1090); 2-oxoisovalerate dehydrogenase E1 component subunit beta: pdhB (NOCYR_1091); 2-oxoisovalerate dehydrogenase E1 component: NOCYR_3448. Then: 3-Methyl-1-hydroxybutyl-ThPP + Enzyme N6-(lipoyl)lysine <=> [Dihydrolipoyllysine-residue (2-methylpropanoyl)transferase] S-(3-methylbutanoyl)dihydrolipoyllysine + Thiamin diphosphate (R07602, EC 1.2.4.4). Catalysed by 2-oxoisovalerate dehydrogenase E1 component subunit alpha: pdhA; 2-oxoisovalerate dehydrogenase E1 component subunit beta: pdhB; 2-oxoisovalerate dehydrogenase E1 component: NOCYR_3448.
3) [Dihydrolipoyllysine-residue (2-methylpropanoyl)transferase] S-(3-methylbutanoyl)dihydrolipoyllysine <=> 3-Methylbutanoyl-CoA + Enzyme N6-(dihydrolipoyl)lysine. 3-Methylbutanoyl-CoA + Enzyme N6-(dihydrolipoyl)lysine <=> CoA + [Dihydrolipoyllysine-residue (2-methylpropanoyl)transferase] S-(3-methylbutanoyl)dihydrolipoyllysine (R04097, EC 2.3.1.168). Catalysed by 2-oxoisovalerate dehydrogenase E2 component (dihydrolipoyl transacylase): pdhC (NOCYR_1092).
4) Enzyme N6-(dihydrolipoyl)lysine <=> Enzyme N6-(lipoyl)lysine. Reaction R07618 (lpd), as in step 6 of reaction sequence 3.
5) From the product of step 3: 3-Methylbutanoyl-CoA <=> 3-Methylcrotonyl-CoA. 3-Methylbutanoyl-CoA + FAD <=> 3-Methylcrotonyl-CoA + FADH2 (R04095, EC 1.3.8.7). Catalysed by acyl-CoA dehydrogenase: conserved protein of unknown function, fadE, NOCYR_2308, fadE26, NOCYR_2598, NOCYR_3005, NOCYR_3786, NOCYR_4208.
6) 3-Methylcrotonyl-CoA <=> 3-Methylglutaconyl-CoA. ATP + 3-Methylcrotonyl-CoA + HCO3- <=> ADP + Orthophosphate + 3-Methylglutaconyl-CoA (R04138, EC 6.4.1.4). Catalysed by 3-methylcrotonyl-CoA carboxylase alpha subunit: NOCYR_4821; 3-methylcrotonyl-CoA carboxylase beta subunit: NOCYR_4820.
7) 3-Methylglutaconyl-CoA <=> (S)-3-Hydroxy-3-methylglutaryl-CoA. Reaction R02085. No gene is listed for this step.
8) (S)-3-Hydroxy-3-methylglutaryl-CoA <=> Acetoacetate. (S)-3-Hydroxy-3-methylglutaryl-CoA <=> Acetyl-CoA + Acetoacetate (R01360, EC 4.1.3.4). Catalysed by hydroxymethylglutaryl-CoA lyase: NOCYR_4379.

Reaction sequence 65 (genes listed for only part of it)
1) Chorismate <=> Isochorismate (R01717, EC 5.4.4.2). Catalysed by isochorismate synthase: dhbC (NOCYR_5330).
2) Isochorismate <=> 2-Succinyl-5-enolpyruvyl-6-hydroxy-3-cyclohexene-1-carboxylate. Isochorismate + 2-Oxoglutarate <=> 2-Succinyl-5-enolpyruvyl-6-hydroxy-3-cyclohexene-1-carboxylate + CO2 (R08165, EC 2.2.1.9). Catalysed by 2-succinyl-5-enolpyruvyl-6-hydroxy-3-cyclohexene-1-carboxylate synthase: NOCYR_4933.
3) 2-Succinyl-5-enolpyruvyl-6-hydroxy-3-cyclohexene-1-carboxylate <=> (1R,6R)-6-Hydroxy-2-succinylcyclohexa-2,4-diene-1-carboxylate. Reaction R08166. No gene is listed for this step.
4) (1R,6R)-6-Hydroxy-2-succinylcyclohexa-2,4-diene-1-carboxylate <=> 2-Succinylbenzoate. 2-Succinylbenzoate + H2O <=> (1R,6R)-6-Hydroxy-2-succinylcyclohexa-2,4-diene-1-carboxylate (R04031, EC 4.2.1.113). Catalysed by o-succinylbenzoate synthase: menC (NOCYR_5428).
5) 2-Succinylbenzoate <=> 2-Succinylbenzoyl-CoA. ATP + 2-Succinylbenzoate + CoA <=> AMP + Diphosphate + 2-Succinylbenzoyl-CoA (R04030, EC 6.2.1.26). Catalysed by o-succinylbenzoate---CoA ligase: NOCYR_4939.
6) 2-Succinylbenzoyl-CoA <=> 1,4-Dihydroxy-2-naphthoyl-CoA. 2-Succinylbenzoyl-CoA <=> 1,4-Dihydroxy-2-naphthoyl-CoA + H2O (R07263, EC 4.1.3.36). Catalysed by naphthoate synthase: menB (NOCYR_4937).
7) 1,4-Dihydroxy-2-naphthoyl-CoA <=> 1,4-Dihydroxy-2-naphthoate. 1,4-Dihydroxy-2-naphthoyl-CoA + H2O <=> 1,4-Dihydroxy-2-naphthoate + CoA (R07262, EC 3.1.2.28). Catalysed by 1,4-dihydroxy-2-naphthoyl-CoA hydrolase: NOCYR_2612, NOCYR_2667.

The pathway described above: Metabolic pathways - Nocardia cyriacigeorgica
KEGG pathway ncy01100
